A KEGG organism pathway
Organism: Bacillus subtilis subsp. subtilis 6051-HGW (Prokaryotes > Bacteria > Bacilli > Bacillus)
Genes are placed on KEGG's reference pathway by orthology. The organism may not use every step.

## Reaction sequence 1
1) Chorismate <=> Isochorismate (R01717, EC 5.4.4.2). Catalysed by isochorismate synthase: dhbC (BSU6051_31990); menaquinone-specific isochorismate synthase: menF (BSU6051_30830).
2) Isochorismate => 2-Succinyl-5-enolpyruvyl-6-hydroxy-3-cyclohexene-1-carboxylate. Isochorismate + 2-Oxoglutarate <=> 2-Succinyl-5-enolpyruvyl-6-hydroxy-3-cyclohexene-1-carboxylate + CO2 (R08165, EC 2.2.1.9). Catalysed by 2-succinyl-5-enolpyruvyl-6-hydroxy-3-cyclohexene-1-carboxylate synthase: menD (BSU6051_30820).
3) 2-Succinyl-5-enolpyruvyl-6-hydroxy-3-cyclohexene-1-carboxylate => (1R,6R)-6-Hydroxy-2-succinylcyclohexa-2,4-diene-1-carboxylate. 2-Succinyl-5-enolpyruvyl-6-hydroxy-3-cyclohexene-1-carboxylate <=> (1R,6R)-6-Hydroxy-2-succinylcyclohexa-2,4-diene-1-carboxylate + Pyruvate (R08166, EC 4.2.99.20). Catalysed by 2-succinyl-6-hydroxy-2,4-cyclohexadiene-1-carboxylate synthase: ytxM (BSU6051_30810).
4) (1R,6R)-6-Hydroxy-2-succinylcyclohexa-2,4-diene-1-carboxylate => 2-Succinylbenzoate. 2-Succinylbenzoate + H2O <=> (1R,6R)-6-Hydroxy-2-succinylcyclohexa-2,4-diene-1-carboxylate (R04031, EC 4.2.1.113). Catalysed by o-succinylbenzoate synthase: menC (BSU6051_30780).
5) 2-Succinylbenzoate => 2-Succinylbenzoyl-CoA. ATP + 2-Succinylbenzoate + CoA <=> AMP + Diphosphate + 2-Succinylbenzoyl-CoA (R04030, EC 6.2.1.26). Catalysed by o-succinylbenzoate---CoA ligase: menE (BSU6051_30790).
6) 2-Succinylbenzoyl-CoA <=> 1,4-Dihydroxy-2-naphthoyl-CoA. 2-Succinylbenzoyl-CoA <=> 1,4-Dihydroxy-2-naphthoyl-CoA + H2O (R07263, EC 4.1.3.36). Catalysed by naphthoate synthase: menB (BSU6051_30800).
7) 1,4-Dihydroxy-2-naphthoyl-CoA => 1,4-Dihydroxy-2-naphthoate. 1,4-Dihydroxy-2-naphthoyl-CoA + H2O <=> 1,4-Dihydroxy-2-naphthoate + CoA (R07262, EC 3.1.2.28). Catalysed by 1,4-dihydroxy-2-naphthoyl-CoA hydrolase: yuxO (BSU6051_31670).
8) 1,4-Dihydroxy-2-naphthoate + all-trans-Polyprenyl diphosphate => Demethylmenaquinol. all-trans-Polyprenyl diphosphate + 1,4-Dihydroxy-2-naphthoate <=> Demethylmenaquinol + Diphosphate + CO2 (R10757, EC 2.5.1.74). Catalysed by 1,4-dihydroxy-2-naphthoate polyprenyltransferase: menA (BSU6051_38490).
9) Demethylmenaquinol => Menaquinol. Demethylmenaquinol + S-Adenosyl-L-methionine <=> Menaquinol + S-Adenosyl-L-homocysteine (R09736, EC 2.1.1.163). Catalysed by demethylmenaquinone methyltransferase / 2-methoxy-6-polyprenyl-1,4-benzoquinol methylase: menH (BSU6051_22750).

## Further reactions
  2-Methoxy-6-all-trans-polyprenyl-1,4-benzoquinol => 5-Methoxy-2-methyl-3-(all-trans-polyprenyl)benzene-1,4-diol. S-Adenosyl-L-methionine + 2-Methoxy-6-all-trans-polyprenyl-1,4-benzoquinol <=> S-Adenosyl-L-homocysteine + 5-Methoxy-2-methyl-3-(all-trans-polyprenyl)benzene-1,4-diol (R09737, EC 2.1.1.201). Catalysed by demethylmenaquinone methyltransferase / 2-methoxy-6-polyprenyl-1,4-benzoquinol methylase: menH.
  4-Hydroxy-3-polyprenylbenzoate => 2-Polyprenylphenol. 2-Polyprenylphenol + CO2 <=> 4-Hydroxy-3-polyprenylbenzoate (R04985, EC 4.1.1.98). Catalysed by flavin prenyltransferase: ubiX (BSU6051_03630).
  Phylloquinone => Phylloquinol. Phylloquinone + NADH + H+ <=> Phylloquinol + NAD+ (R03816, EC 1.6.5.2). Catalysed by NAD(P)H dehydrogenase (quinone): yhcB (BSU6051_09020).
  Menaquinone => Menaquinol. Menaquinone + H+ + NADH <=> Menaquinol + NAD+ (R02964, EC 1.6.5.2). Catalysed by NAD(P)H dehydrogenase (quinone): yhcB.
  2-Polyprenyl-6-methoxy-1,4-benzoquinone + S-Adenosyl-L-methionine <=> 2-Polyprenyl-3-methyl-6-methoxy-1,4-benzoquinone + S-Adenosyl-L-homocysteine (R08774). Catalysed by demethylmenaquinone methyltransferase / 2-methoxy-6-polyprenyl-1,4-benzoquinol methylase: menH.

This pathway is Ubiquinone and other terpenoid-quinone biosynthesis - Bacillus subtilis subsp. subtilis 6051-HGW.
KEGG pathway bsh00130
Class: Metabolism > Metabolism of cofactors and vitamins

Ubiquinone (UQ), also called coenzyme Q, and plastoquinone (PQ) are electron carriers in oxidative phosphorylation and photosynthesis, respectively. The quinoid nucleus of ubiquinone is derived from the shikimate pathway; 4-hydroxybenzoate is directly formed from chorismate in bacteria, while it can be formed from either chorismate or tyrosine in yeast. The following biosynthesis of terpenoid moiety involves reactions of prenylation, decarboxylation, and three hydroxylations alternating with three methylations. The order of these reactions are somewhat different between bacteria and yeast. Phylloquinone (vitamin K1), menaquinone (vitamin K2), and tocopherol (vitamin E) are fat-soluble vitamins. Phylloquinone is a compound present in all photosynthetic plants serving as a cofactor for photosystem I-mediated electron transport. Menaquinone is an obligatory component of the electron-transfer pathway in bacteria.

## Modules complete in this genome
  Menaquinone biosynthesis, chorismate (+ polyprenyl-PP) => menaquinol (M00116)
